Cardiolipin Biosynthesis CL(18:4(6Z,9Z,12Z,15Z)/22:5(4Z,7Z,10Z,13Z,16Z)/20:2(11Z,14Z)/20:5(5Z,8Z,11Z,14Z,17Z)) (SMP0253449)

Organism: Homo sapiens
Category: Metabolite Pathway / Metabolic

Description:
Cardiolipin (CL) is an important component of the inner mitochondrial membrane where it constitutes about 20% of the total lipid composition. It is essential for the optimal function of numerous enzymes that are involved in mitochondrial energy metabolism (Wikipedia). Cardiolipin biosynthesis occurs mainly in the mitochondria, but there also exists an alternative synthesis route for CDP-diacylglycerol that takes place in the endoplasmic reticulum. This second route may supplement this pathway. All membrane-localized enzymes are coloured dark green in the image. First, dihydroxyacetone phosphate (or glycerone phosphate) from glycolysis is used by the cytosolic enzyme glycerol-3-phosphate dehydrogenase [NAD(+)] to synthesize sn-glycerol 3-phosphate. Second, the mitochondrial outer membrane enzyme glycerol-3-phosphate acyltransferase esterifies an acyl-group to the sn-1 position of sn-glycerol 3-phosphate to form 1-acyl-sn-glycerol 3-phosphate (lysophosphatidic acid or LPA). Third, the enzyme 1-acyl-sn-glycerol-3-phosphate acyltransferase converts LPA into phosphatidic acid (PA or 1,2-diacyl-sn-glycerol 3-phosphate) by esterifying an acyl-group to the sn-2 position of the glycerol backbone. PA is then transferred to the inner mitochondrial membrane to continue cardiolipin synthesis. Fourth, magnesium-dependent phosphatidate cytidylyltransferase catalyzes the conversion of PA into CDP-diacylglycerol. Fifth, CDP-diacylglycerol--glycerol-3-phosphate 3-phosphatidyltransferase synthesizes phosphatidylglycerophosphate (PGP). Sixth, phosphatidylglycerophosphatase and protein-tyrosine phosphatase dephosphorylates PGP to form phosphatidylglycerol (PG). Last, cardiolipin synthase catalyzes the synthesis of cardiolipin by transferring a phosphatidyl group from a second CDP-diacylglycerol to PG. It requires a divalent metal cation cofactor.

References:
PMID 16678169, PMID 21173190, PMID 22409430, PMID 18238778, PMID 16460752, PMID 24549054, PMID 7772607, PMID 14702039, PMID 17974005